AGORA2 Lachnoclostridium nov ERR1022434: Thiamine metabolism
Organism: Lachnoclostridium nov ERR1022434
9 reactions and 15 genes.
Reactions are grouped by the subsystem they have in other AGORA2 strains.

reaction | equation | compartment | EC | gene rule | PMID
4-amino-5-hydroxymethyl-2-methylpyrimidine synthetase | 5-amino-1-(5-phospho-D-ribosyl)imidazole + H2O => 4-Amino-5-hydroxymethyl-2-methylpyrimidine + glycolaldehyde + 0.5 O2 + phosphate | cytoplasm | - | ERR1022434.contigs.RAST.CDS.3593 | -
hydroxymethylpyrimidine kinase (ATP) | 4-Amino-5-hydroxymethyl-2-methylpyrimidine + ATP => 4-Amino-2-methyl-5-phosphomethylpyrimidine + ADP + H+ | cytoplasm | 2.7.1.49 | ERR1022434.contigs.RAST.CDS.765 | -
phosphomethylpyrimidine kinase | 4-Amino-2-methyl-5-phosphomethylpyrimidine + ATP => 2-Methyl-4-amino-5-hydroxymethylpyrimidine diphosphate + ADP | cytoplasm | 2.7.4.7 | ERR1022434.contigs.RAST.CDS.765 | -
thiamine-phosphate diphosphorylase | 2-Methyl-4-amino-5-hydroxymethylpyrimidine diphosphate + 4-Methyl-5-(2-phosphoethyl)-thiazole + H+ => Diphosphate + Thiamin monophosphate | cytoplasm | 2.5.1.3 | ERR1022434.contigs.RAST.CDS.767 | -
thiamine-phosphate kinase | ATP + Thiamin monophosphate => ADP + Thiamine diphosphate | cytoplasm | 2.7.4.16 | ERR1022434.contigs.RAST.CDS.1445 | -
4-amino-2-methyl-5-phosphomethylpyrimidine synthetase | 5-amino-1-(5-phospho-D-ribosyl)imidazole + H2O + NAD+ => 4-Amino-2-methyl-5-phosphomethylpyrimidine + 2 Formate + 3 H+ + NADH | cytoplasm | - | - | -
hydroxyethylthiazole kinase | 4-Methyl-5-(2-hydroxyethyl)-thiazole + ATP => 4-Methyl-5-(2-phosphoethyl)-thiazole + ADP + H+ | cytoplasm | 2.7.1.50 | ERR1022434.contigs.RAST.CDS.768 | -
thiazole phosphate synthesis | ATP + L-cysteine + 1-deoxy-D-xylulose 5-phosphate + L-tyrosine => 4-Hydroxy-benzyl alcohol + 4-Methyl-5-(2-phosphoethyl)-thiazole + L-alanine + AMP + CO2 + H2O + H+ + Diphosphate | cytoplasm | - | ERR1022434.contigs.RAST.CDS.2592 and unknown gene and (ERR1022434.contigs.RAST.CDS.2591 or ERR1022434.contigs.RAST.CDS.2392) and unknown genes and (ERR1022434.contigs.RAST.CDS.2778 or ERR1022434.contigs.RAST.CDS.1919 or ERR1022434.contigs.RAST.CDS.2388 or ERR1022434.contigs.RAST.CDS.2659 or ERR1022434.contigs.RAST.CDS.3053 or ERR1022434.contigs.RAST.CDS.2389) | -
Thiamin Pyrophosphokinase (Ec 2.7.6.2) | ATP + Thiamin => AMP + H+ + Thiamine diphosphate | cytoplasm | 2.7.6.2 | ERR1022434.contigs.RAST.CDS.2035 | -